One subsystem of AGORA2 Streptococcus mitis bv 2 str F0392, a genome-scale metabolic model of Streptococcus mitis bv 2 str F0392, version 2.01: 10 reactions and 16 genes.

1. dCMP deaminase irreversible
   dCMP + Water + proton => dUMP + Ammonium  (cytosol)
   Genes: HMPREF9178_RS11180

2. dCTP aminohydrolase (dUMP-forming)
   dCTP + 2 Water => dUMP + Ammonium + Diphosphate  (cytosol)
   Genes: WP_000246099.1 or HMPREF9178_RS04590 or WP_000355932.1

3. Deoxycytidine Deaminase, EC 3.5.4.5
   Deoxycytidine + Water + proton => Deoxyuridine + Ammonium  (cytosol)
   Genes: (WP_000246099.1 or WP_000355932.1 or HMPREF9178_RS04590) or HMPREF9178_RS11320

4. NAD dependent dihydoorotic acid dehydrogenase
   (S)-dihydroorotate + Nicotinamide adenine dinucleotide => proton + Nicotinamide adenine dinucleotide - reduced + Orotate  (cytosol)
   Genes: 768726.4.20_10.peg

5. DUTP Diphosphatase, EC 3.6.1.-, 3.6.1.23, 3.6.1.9
   dUTP + Water => dUMP + proton + Diphosphate  (cytosol)
   Genes: (HMPREF9178_RS08450 or WP_000701999.1) or (WP_000273572.1 or HMPREF9178_RS07040)

6. 5, 6-Dihydrouracil:NAD+ Oxidoreductase, EC 1.3.1.1
   5,6-dihydrouracil + Nicotinamide adenine dinucleotide => proton + Nicotinamide adenine dinucleotide - reduced + uracil  (cytosol)
   Genes: WP_001140493.1 or HMPREF9178_RS04900

7. Pyrimidine-Nucleoside Phosphorylase (Uracil), EC 2.4.2.2, 2.4.2.3
   hydrogenphosphate + Uridine <=> alpha-D-Ribose 1-phosphate + uracil  (cytosol)
   Genes: (HMPREF9178_RS04600 or WP_001202939.1) or (HMPREF9178_RS06385 or HMPREF9178_RS08145)

8. pyrimidine nucleoside phosphorylase cytosine, EC 2.4.2.2
   cytosine + alpha-D-Ribose 1-phosphate <=> Cytidine + hydrogenphosphate  (cytosol)
   Genes: HMPREF9178_RS04600 or WP_001202939.1

9. Cytidine Deaminase, EC 3.5.4.5
   Cytidine + Water + proton => Ammonium + Uridine  (cytosol)
   Genes: (WP_000246099.1 or WP_000355932.1 or HMPREF9178_RS04590) or HMPREF9178_RS11320

10. 5, 6-Dihydrothymine:NAD+ Oxidoreductase, EC 1.3.1.1
   proton + Nicotinamide adenine dinucleotide - reduced + Thymine => 5,6-dihydrothymine + Nicotinamide adenine dinucleotide  (cytosol)
   Genes: WP_001140493.1 or HMPREF9178_RS04900

Subsystem: Pyrimidine catabolism